cv_C_griseus (natJimenez/eukaryo_methods): Fatty Acid Degradation
Organism: an organism or community that the file does not name
4 reactions and 2 genes.
The model file names no subsystems; reactions are grouped by the subsystem or pathway that their identifiers have in BiGG, VMH, KEGG or MetaCyc, so a group may be only a fragment of its pathway.

1. Acetyl-CoA C-acetyltransferase, EC 2.3.1.9
   2 Acetyl-CoA <-> Acetoacetyl-CoA + CoA  (cytosol)
   Genes: EGW05732_1

2. 3-hydroxyacyl-CoA dehydrogenase (acetoacetyl-CoA), EC 1.1.1.35
   Acetoacetyl-CoA + H+ + NADH <-> (S)-3-Hydroxybutanoyl-CoA + NAD+  (cytosol)
   Genes: EGW02092_1

3. 3-hydroxyacyl-CoA dehydratase (3-hydroxybutanoyl-CoA), EC 4.2.1.150, 4.2.1.17, 4.2.1.55
   (S)-3-Hydroxybutanoyl-CoA <-> Crotonoyl-CoA + H2O  (cytosol)
   Genes: EGW02092_1

4. 3-hydroxyacyl-CoA dehydrogenase (acetoacetyl-CoA), EC 1.1.1.35
   (S)-3-Hydroxybutanoyl-CoA + NAD+ -> Acetoacetyl-CoA + H+ + NADH  (cytosol)
   Genes: EGW02092_1

Genes: EGW05732_1, EGW02092_1